Escherichia_16 (cgj-tang/MAMBO_MCMC_run): Exchange and demand reactions
Organism: Escherichia coli 83972
154 reactions.

Boundary reactions, extracellular_0, both ways: H+; Adenosine; Fumarate; Galactose; Succinate; L-methionine R-oxide; Pb; Xylose; Glycine; L-alanylglycine; Deoxyuridine; ala-L-Thr-L; PPi; Putrescine; ala-L-glu-L; Salicin; L-Threonine; L-Proline; Na+; Cd2+; Cbl; L-Lysine; Cadaverine; Inosine; GLUM; D-Fructose; Glycerol-3-phosphate; H2O; L-Glutamate; Ubiquinone-8; Ubiquinol-8; Cytidine; Ca2+; Cu2+; L-Leucine; L-Idonate; Thymidine; D-Mannitol; Cys-Gly; GLCN; NH3; Xanthosine; L-Arginine; Ornithine; Fe2+; Maltose; Nicotinamide ribonucleotide; Glycerol; Gly-Met; Phosphate; GABA; D-glucose-6-phosphate; L-Methionine; Deoxyadenosine; Zn2+; fe3; Uridine; Palmitate; L-Histidine; ala-L-asp-L; D-Glucose; Deoxycytidine; Sucrose; L-Isoleucine; Dulcose; Taurine; 2-keto-3-deoxygluconate; Gly-Phe; D-Serine; Spermidine; L-Serine; PAN; Ferrichrome; D-Methionine; L-Aspartate; N-Acetyl-D-glucosamine; L-Alanine; Gly-Cys; Ursin; Deoxyguanosine; Glucuronate; XAN; Gly-Gln; Allantoin; Phenylpropanoate; Deoxyinosine; L-Arabinose; Amylotriose; Citrate; Sorbitol; Vitamin B12r; D-Galacturonate; D-Alanine; Cytosine; D-Galactonate; Mg; K+; D-Mannose; Thiamin; Thyminose; L-Lactate; D-Mucic acid; L-Tryptophan; L-Malate; Formate; Gly-Tyr; Sulfate; Myristic acid; D-Glucarate; Mn2+; Co2+; Guanosine; L-Methionine S-oxide; Cl-; 2-Oxoglutarate; Hg2+; Ala-Leu; Aminoethanol; gly-asp-L; Fe(III)dicitrate; TRHL; D-Ribose; HYXN; gly-pro-L; Glycolate; H2S2O3; Maltohexaose; Gly-Leu; L-Tyrosine; O2; Vitamin B12; Choline; gly-glu-L; L-Valine; Ala-Gln; Uracil; L-Glutamine; met-L-ala-L; gly-asn-L; ocdca; LACT; Ala-His; L-Rhamnose; L-Phenylalanine; L-Fucose 1-phosphate; CELB; D-mannose-6-phosphate; Carnitine; gamma-butyrobetaine; CO2.
Boundary reactions, extracellular_0, both ways: Heme.
Boundary reactions, cytosol_0, both ways: 4-5-dihydroxy-2-3-pentanedione; glycogen(n-1); Biomass.